AGORA2 Escherichia coli KTE106: Primary amine metabolism
Organism: Escherichia coli KTE106
4 reactions and 7 genes.

1. N-Methyl-2-oxoglutaramate methylamidohydrolase
   H2O + N-Methyl-2-oxoglutaramate <-> 2-Oxoglutarate + methylammonium  (cytosol)
   Genes: WP_001297937.1 or WI9_RS05310 or WP_001350194.1

2. Octopamine hydro-lyase (deaminating)
   p-Hydroxyphenylethanolamine <-> (4-hydroxyphenyl)acetaldehyde + Ammonium  (cytosol)
   Genes: WI9_RS13270 or WP_001536190.1

3. NADH:trimethylamine-N-oxide oxidoreductase, irreversible
   FAD + H2O + trimethylamine -> FADH2 + H+ + Trimethylamine N-oxide  (cytosol)
   Genes: WI9_RS19485 or WI9_RS15630

4. NADH:trimethylamine-N-oxide oxidorductase, irreversible
   2 H+ + NADH + Trimethylamine N-oxide -> H2O + NAD+ + trimethylamine  (cytosol)
   Genes: WI9_RS15630 or WI9_RS19485